L-leucine degradation V (oxidative Stickland reaction) in an organism or community that the file does not name
Subsystem of MAG1 (Sahak212/metabolic_models), a genome-scale metabolic model of an organism or community that the file does not name. It holds 3 reactions and 1 gene.

- 2-Oxoglutarate + L-Leucine <=> L-Glutamate + 4MOP in the cytosol. L-Leucine:2-oxoglutarate aminotransferase (EC 2.6.1.42), encoded by gnl_Prokka_MAG1_2_1670198_1671064. KEGG R01090; MetaNetX MNXR96229.
- 2-Oxoglutarate + L-Valine <=> L-Glutamate + 3-Methyl-2-oxobutanoate in the cytosol. L-Valine:2-oxoglutarate aminotransferase (EC 2.6.1.42), encoded by gnl_Prokka_MAG1_2_1670198_1671064. KEGG R01214; MetaNetX MNXR96230.
- 2-Oxoglutarate + L-Isoleucine <=> L-Glutamate + 3MOP in the cytosol. L-Isoleucine:2-oxoglutarate aminotransferase (EC 2.6.1.42), encoded by gnl_Prokka_MAG1_2_1670198_1671064. KEGG R02199; MetaNetX MNXR96228.